A KEGG organism pathway
Organism: Francisella tularensis subsp. holarctica FTT_1 (Prokaryotes > Bacteria > other Gammaproteobacteria > Francisella) (part 2 of 2)
The steps and any description are KEGG's general ones. This genome's genes are matched to them by orthology.

## Further reactions
trans,trans-Farnesyl diphosphate <=> all-trans-Octaprenyl diphosphate. trans,trans-Farnesyl diphosphate + 5 Isopentenyl diphosphate <=> all-trans-Octaprenyl diphosphate + 5 Diphosphate (R09248, EC 2.5.1.90). Catalysed by octaprenyl-diphosphate synthase: DA46_1756.
Acyl-carrier protein + Malonyl-CoA <=> Malonyl-[acyl-carrier protein]. Malonyl-CoA + Acyl-carrier protein <=> CoA + Malonyl-[acyl-carrier protein] (R01626, EC 2.3.1.39). Catalysed by [acyl-carrier-protein] S-malonyltransferase: fabD (DA46_1649).
Acetyl-CoA <=> Malonyl-CoA. ATP + Acetyl-CoA + HCO3- <=> ADP + Orthophosphate + Malonyl-CoA (R00742, EC 6.4.1.2). Catalysed by acetyl-CoA carboxylase, biotin carboxylase subunit: accC (DA46_1156); acetyl-CoA carboxylase carboxyl transferase subunit alpha: accA (DA46_415); acetyl-CoA carboxylase carboxyl transferase subunit beta: accD (DA46_1461); acetyl-CoA carboxylase biotin carboxyl carrier protein: accB (DA46_1155).
Acetate <=> Acetyl-CoA. ATP + Acetate + CoA <=> AMP + Diphosphate + Acetyl-CoA (R00235, EC 6.2.1.1). Catalysed by acetyl-CoA synthetase: DA46_1412.
Propanoyl-CoA + Acetyl-CoA <=> 2-Methylacetoacetyl-CoA. Propanoyl-CoA + Acetyl-CoA <=> CoA + 2-Methylacetoacetyl-CoA (R00927, EC 2.3.1.16). Catalysed by acetyl-CoA acyltransferase: DA46_100.
Malonyl-CoA <=> Dodecanoyl-[acyl-carrier protein]. Malonyl-CoA + Acetyl-CoA <=> Dodecanoyl-[acyl-carrier protein] (R11671). Catalysed by 3-oxoacyl-[acyl-carrier protein] reductase: DA46_1529, fabG (DA46_1650); enoyl-[acyl-carrier protein] reductase I: fabI (DA46_1307); [acyl-carrier-protein] S-malonyltransferase: fabD.
L-Aspartate <=> Oxaloacetate. L-Aspartate + 2-Oxoglutarate <=> Oxaloacetate + L-Glutamate (R00355, EC 2.6.1.1). Catalysed by aspartate aminotransferase: DA46_2025, DA46_319.
Oxaloacetate <=> Phosphoenolpyruvate. ATP + Oxaloacetate <=> ADP + Phosphoenolpyruvate + CO2 (R00341, EC 4.1.1.49). Catalysed by phosphoenolpyruvate carboxykinase (ATP): DA46_1130.
Pyruvate <=> Phosphoenolpyruvate. ATP + Pyruvate <=> ADP + Phosphoenolpyruvate (R00200, EC 2.7.1.40). Catalysed by pyruvate kinase: pyk (DA46_1641).
Pyruvate <=> Acetyl-CoA. Pyruvate + CoA + NAD+ <=> Acetyl-CoA + CO2 + NADH + H+ (R00209, EC 1.2.1.104). Catalysed by pyruvate dehydrogenase E1 component: aceE (DA46_399); dihydrolipoyl dehydrogenase: lpdA; pyruvate dehydrogenase E2 component (dihydrolipoyllysine-residue acetyltransferase): aceF (DA46_398).
Sinapyl alcohol <=> Syringyl lignin (R03919, EC 1.11.1.21). Catalysed by catalase-peroxidase: katG (DA46_1247).
L-Tyrosine <=> 3-(4-Hydroxyphenyl)pyruvate. L-Tyrosine + 2-Oxoglutarate <=> 3-(4-Hydroxyphenyl)pyruvate + L-Glutamate (R00734, EC 2.6.1.1). Catalysed by aspartate aminotransferase: DA46_2025, DA46_319.
Coniferyl alcohol <=> Guaiacyl lignin (R02596, EC 1.11.1.21). Catalysed by catalase-peroxidase: katG.
4-Coumaryl alcohol <=> p-Hydroxyphenyl lignin (R04007, EC 1.11.1.21). Catalysed by catalase-peroxidase: katG.
Dimethylallyl diphosphate <=> tRNA containing 6-isopentenyladenosine. Dimethylallyl diphosphate + tRNA adenine <=> Diphosphate + tRNA containing 6-isopentenyladenosine (R01122, EC 2.5.1.75). Catalysed by tRNA dimethylallyltransferase: miaA (DA46_1910).
Dimethylallyl diphosphate <=> 1-Hydroxy-2-methyl-2-butenyl 4-diphosphate. Dimethylallyl diphosphate + 2 Oxidized ferredoxin + H2O <=> 1-Hydroxy-2-methyl-2-butenyl 4-diphosphate + 2 Reduced ferredoxin + 2 H+ (R08210, EC 1.17.7.4). Catalysed by 4-hydroxy-3-methylbut-2-en-1-yl diphosphate reductase: ispH.
6-Amino-6-deoxyfutalosine <=> Dehypoxanthine futalosine. 6-Amino-6-deoxyfutalosine + H2O <=> Dehypoxanthine futalosine + Adenine (R10668, EC 3.2.2.30). Catalysed by adenosylhomocysteine/aminodeoxyfutalosine nucleosidase: mtnN (DA46_231).
Menaquinone <=> Menaquinol. Menaquinone + H+ + NADH <=> Menaquinol + NAD+ (R02964, EC 1.6.5.2). Catalysed by NAD(P)H dehydrogenase (quinone): DA46_2138, wrbA (DA46_779).
Phylloquinol <=> Phylloquinone. Phylloquinone + NADH + H+ <=> Phylloquinol + NAD+ (R03816, EC 1.6.5.2). Catalysed by NAD(P)H dehydrogenase (quinone): DA46_2138, wrbA.
L-Histidine <=> Histamine. L-Histidine <=> Histamine + CO2 (R01167, EC 4.1.1.22). Catalysed by histidine decarboxylase: DA46_1869.
2-Oxoglutarate <=> Succinyl-CoA. 2-Oxoglutarate + CoA + NAD+ <=> Succinyl-CoA + CO2 + NADH + H+ (R08549, EC 1.2.1.105). Catalysed by 2-oxoglutarate dehydrogenase E1 component: sucA (DA46_941); dihydrolipoyl dehydrogenase: lpdA; 2-oxoglutarate dehydrogenase E2 component (dihydrolipoamide succinyltransferase): sucB (DA46_942).
Uroporphyrinogen I <=> Coproporphyrinogen I. Uroporphyrinogen I <=> Coproporphyrinogen I + 4 CO2 (R04972, EC 4.1.1.37). Catalysed by uroporphyrinogen decarboxylase: hemE.
Heme <=> Heme O. Heme + H2O + trans,trans-Farnesyl diphosphate <=> Heme O + Diphosphate (R07411, EC 2.5.1.141). Catalysed by heme o synthase: cyoE (DA46_523).
3-Phospho-D-glycerate <=> 3-Phospho-D-glyceroyl phosphate. ATP + 3-Phospho-D-glycerate <=> ADP + 3-Phospho-D-glyceroyl phosphate (R01512, EC 2.7.2.3). Catalysed by phosphoglycerate kinase: DA46_1642.
3-Phospho-D-glycerate <=> 3-Phosphonooxypyruvate. 3-Phospho-D-glycerate + NAD+ <=> 3-Phosphonooxypyruvate + NADH + H+ (R01513, EC 1.1.1.95). Catalysed by D-3-phosphoglycerate dehydrogenase / 2-oxoglutarate reductase: DA46_2106.
L-Serine <=> Pyruvate. L-Serine <=> Pyruvate + Ammonia (R00220, EC 4.3.1.17). Catalysed by L-serine dehydratase: DA46_1437.
L-Serine <=> O-Phospho-L-serine. O-Phospho-L-serine + H2O <=> L-Serine + Orthophosphate (R00582, EC 3.1.3.3). Catalysed by phosphoserine phosphatase: DA46_1425.
O-Phospho-L-serine <=> 3-Phosphonooxypyruvate. O-Phospho-L-serine + 2-Oxoglutarate <=> 3-Phosphonooxypyruvate + L-Glutamate (R04173, EC 2.6.1.52). Catalysed by phosphoserine aminotransferase: DA46_1783.
2-(2'-Methylthio)ethylmalic acid <=> 3-(2'-Methylthio)ethylmalic acid (R08620, EC 4.2.1.170). Catalysed by 3-isopropylmalate/(R)-2-methylmalate dehydratase large subunit: leuC.
2-Oxo-5-methylthiopentanoic acid <=> Homomethionine. 2-Oxo-5-methylthiopentanoic acid + L-Amino acid <=> Homomethionine + 2-Oxo acid (R08622, EC 2.6.1.-). Catalysed by branched-chain amino acid aminotransferase: ilvE.
D-Glycerate <=> 2-Phospho-D-glycerate. D-Glycerate + ATP <=> 2-Phospho-D-glycerate + ADP (R08572, EC 2.7.1.165). Catalysed by glycerate 2-kinase: DA46_1293.
2-Phospho-D-glycerate <=> Phosphoenolpyruvate. 2-Phospho-D-glycerate <=> Phosphoenolpyruvate + H2O (R00658, EC 4.2.1.11). Catalysed by enolase 1/2/3: eno (DA46_1224).
2-Phospho-D-glycerate <=> 3-Phospho-D-glycerate (R01518, EC 5.4.2.12). Catalysed by 2,3-bisphosphoglycerate-independent phosphoglycerate mutase: gpmI (DA46_1261).
Ammonia <=> L-Glutamine. L-Glutamine + H2O <=> L-Glutamate + Ammonia (R00256, EC 3.5.1.2, 6.3.5.5). Catalysed by glutaminase: glsA (DA46_821); carbamoyl-phosphate synthase large subunit: carB; carbamoyl-phosphate synthase small subunit: carA.
L-Proline <=> (S)-1-Pyrroline-5-carboxylate. L-Proline + NAD+ <=> (S)-1-Pyrroline-5-carboxylate + NADH + H+ (R01248, EC 1.5.1.2). Catalysed by pyrroline-5-carboxylate reductase: proC (DA46_136).
L-Proline <=> (S)-1-Pyrroline-5-carboxylate. L-Proline + NADP+ <=> (S)-1-Pyrroline-5-carboxylate + NADPH + H+ (R01251, EC 1.5.1.2). Catalysed by pyrroline-5-carboxylate reductase: proC.
L-Proline <=> (S)-1-Pyrroline-5-carboxylate. L-Proline + Quinone <=> (S)-1-Pyrroline-5-carboxylate + Hydroquinone (R01253, EC 1.5.5.2). Catalysed by RHH-type transcriptional regulator, proline utilization regulon repressor / proline dehydrogenase / delta 1-pyrroline-5-carboxylate dehydrogenase: DA46_2006.
ATP + Glycerol <=> ADP + sn-Glycerol 3-phosphate (R00847, EC 2.7.1.30). Catalysed by glycerol kinase: glpK (DA46_1099).
CDP-diacylglycerol <=> Phosphatidylserine. CDP-diacylglycerol + L-Serine <=> CMP + Phosphatidylserine (R01800, EC 2.7.8.8). Catalysed by CDP-diacylglycerol---serine O-phosphatidyltransferase: DA46_380.
Phosphatidylserine <=> Phosphatidylethanolamine. Phosphatidylserine <=> Phosphatidylethanolamine + CO2 (R02055, EC 4.1.1.65). Catalysed by phosphatidylserine decarboxylase: psd (DA46_246).
Phosphatidate <=> CDP-diacylglycerol. CTP + Phosphatidate <=> Diphosphate + CDP-diacylglycerol (R01799, EC 2.7.7.41). Catalysed by phosphatidate cytidylyltransferase: DA46_487.
CDP-diacylglycerol <=> Phosphatidylcholine. CDP-diacylglycerol + Choline <=> CMP + Phosphatidylcholine (R05794, EC 2.7.8.24). Catalysed by phosphatidylcholine synthase: DA46_140.
Phosphatidate <=> 1-Acyl-sn-glycerol 3-phosphate. Phosphatidate + CoA <=> 1-Acyl-sn-glycerol 3-phosphate + Acyl-CoA (R02241, EC 2.3.1.51). Catalysed by 1-acyl-sn-glycerol-3-phosphate acyltransferase: DA46_648, DA46_649.
Phosphatidylcholine <=> 1,2-Diacyl-sn-glycerol. Phosphatidylcholine + H2O <=> 1,2-Diacyl-sn-glycerol + Choline phosphate (R01312, EC 3.1.4.3). Catalysed by phospholipase C: DA46_564.
Phosphatidylethanolamine <=> 1,2-Diacyl-sn-glycerol. Phosphatidylethanolamine + H2O <=> 1,2-Diacyl-sn-glycerol + Ethanolamine phosphate (R02052, EC 3.1.4.3). Catalysed by phospholipase C: DA46_564.
ADP <=> ATP. ATP + NDP <=> ADP + Nucleoside triphosphate (R00331, EC 2.7.4.6). Catalysed by nucleoside-diphosphate kinase: ndk (DA46_1460).
S-Adenosylmethioninamine + Putrescine <=> Spermidine. S-Adenosylmethioninamine + Putrescine <=> 5'-Methylthioadenosine + Spermidine (R01920, EC 2.5.1.16). Catalysed by spermidine synthase: speE (DA46_194).
L-Ornithine <=> L-Proline. L-Ornithine <=> L-Proline + Ammonia (R00671, EC 4.3.1.12). Catalysed by ornithine cyclodeaminase: DA46_105.
sn-Glycerol 3-phosphate <=> Glycerone phosphate. sn-Glycerol 3-phosphate + NAD+ <=> Glycerone phosphate + NADH + H+ (R00842, EC 1.1.1.94). Catalysed by glycerol-3-phosphate dehydrogenase (NAD(P)+): DA46_334.
sn-Glycerol 3-phosphate <=> Glycerone phosphate. sn-Glycerol 3-phosphate + NADP+ <=> Glycerone phosphate + NADPH + H+ (R00844, EC 1.1.1.94). Catalysed by glycerol-3-phosphate dehydrogenase (NAD(P)+): DA46_334.
sn-Glycerol 3-phosphate <=> Glycerone phosphate. sn-Glycerol 3-phosphate + FAD <=> Glycerone phosphate + FADH2 (R00848, EC 1.1.5.3). Catalysed by glycerol-3-phosphate dehydrogenase: DA46_973.
sn-Glycerol 3-phosphate <=> 1-Acyl-sn-glycerol 3-phosphate. Acyl phosphate + sn-Glycerol 3-phosphate <=> 1-Acyl-sn-glycerol 3-phosphate + Orthophosphate (R12241, EC 2.3.1.275). Catalysed by acyl phosphate:glycerol-3-phosphate acyltransferase: plsY (DA46_1969).
D-Ribulose 5-phosphate <=> D-Xylulose 5-phosphate (R01529, EC 5.1.3.1). Catalysed by ribulose-phosphate 3-epimerase: rpe (DA46_1318).
2-Polyprenyl-6-methoxyphenol <=> 2-Polyprenyl-6-methoxy-1,4-benzoquinone. 2-Polyprenyl-6-methoxyphenol + Oxygen <=> 2-Polyprenyl-6-methoxy-1,4-benzoquinone + H2O (R08773, EC 1.14.13.-). Catalysed by 2-octaprenyl-6-methoxyphenol hydroxylase: DA46_2093.
2-Polyprenyl-6-methoxy-1,4-benzoquinone <=> 2-Polyprenyl-3-methyl-6-methoxy-1,4-benzoquinone. 2-Polyprenyl-6-methoxy-1,4-benzoquinone + S-Adenosyl-L-methionine <=> 2-Polyprenyl-3-methyl-6-methoxy-1,4-benzoquinone + S-Adenosyl-L-homocysteine (R08774). Catalysed by demethylmenaquinone methyltransferase / 2-methoxy-6-polyprenyl-1,4-benzoquinol methylase: DA46_300.
2-Polyprenyl-3-methyl-6-methoxy-1,4-benzoquinone <=> 2-Polyprenyl-3-methyl-5-hydroxy-6-methoxy-1,4-benzoquinone. 2-Polyprenyl-3-methyl-6-methoxy-1,4-benzoquinone + Reduced acceptor + Oxygen <=> 2-Polyprenyl-3-methyl-5-hydroxy-6-methoxy-1,4-benzoquinone + Acceptor + H2O (R08775, EC 1.14.13.-). Catalysed by 3-demethoxyubiquinol 3-hydroxylase: DA46_1814.
D-Fructose 1,6-bisphosphate <=> Glycerone phosphate + D-Glyceraldehyde 3-phosphate (R01068, EC 4.1.2.13). Catalysed by fructose-bisphosphate aldolase, class II: fba (DA46_1640).
D-Glyceraldehyde 3-phosphate <=> Glycerone phosphate (R01015, EC 5.3.1.1). Catalysed by triosephosphate isomerase (TIM): tpiA (DA46_945).
D-Glyceraldehyde 3-phosphate <=> 3-Phospho-D-glyceroyl phosphate. D-Glyceraldehyde 3-phosphate + Orthophosphate + NAD+ <=> 3-Phospho-D-glyceroyl phosphate + NADH + H+ (R01061, EC 1.2.1.12). Catalysed by glyceraldehyde 3-phosphate dehydrogenase (phosphorylating): gap (DA46_1643).
D-Glyceraldehyde 3-phosphate + D-Fructose 6-phosphate <=> D-Erythrose 4-phosphate + D-Xylulose 5-phosphate. D-Fructose 6-phosphate + D-Glyceraldehyde 3-phosphate <=> D-Erythrose 4-phosphate + D-Xylulose 5-phosphate (R01067, EC 2.2.1.1). Catalysed by transketolase: tkt (DA46_1644).
D-Glyceraldehyde 3-phosphate + Sedoheptulose 7-phosphate <=> D-Xylulose 5-phosphate + D-Ribose 5-phosphate. Sedoheptulose 7-phosphate + D-Glyceraldehyde 3-phosphate <=> D-Ribose 5-phosphate + D-Xylulose 5-phosphate (R01641, EC 2.2.1.1). Catalysed by transketolase: tkt.
D-Ribose 5-phosphate <=> 5-Phospho-alpha-D-ribose 1-diphosphate. ATP + D-Ribose 5-phosphate <=> AMP + 5-Phospho-alpha-D-ribose 1-diphosphate (R01049, EC 2.7.6.1). Catalysed by ribose-phosphate pyrophosphokinase: prs (DA46_1857).
D-Ribose 5-phosphate <=> D-Ribulose 5-phosphate (R01056, EC 5.3.1.6). Catalysed by ribose 5-phosphate isomerase A: rpiA (DA46_2082).
D-Glyceraldehyde 3-phosphate + Sedoheptulose 7-phosphate <=> D-Erythrose 4-phosphate + D-Fructose 6-phosphate. Sedoheptulose 7-phosphate + D-Glyceraldehyde 3-phosphate <=> D-Erythrose 4-phosphate + D-Fructose 6-phosphate (R08575, EC 2.2.1.2). Catalysed by transaldolase: tal (DA46_1684).
D-Fructose 6-phosphate <=> D-Fructose 1,6-bisphosphate. D-Fructose 1,6-bisphosphate + H2O <=> D-Fructose 6-phosphate + Orthophosphate (R00762, EC 3.1.3.11). Catalysed by fructose-1,6-bisphosphatase II: glpX (DA46_1040).
2-Oxoadipate <=> Glutaryl-CoA. 2-Oxoadipate + CoA + NAD+ <=> Glutaryl-CoA + CO2 + NADH + H+ (R01933, EC 1.2.1.-). Catalysed by dihydrolipoyl dehydrogenase: lpdA; 2-oxoglutarate dehydrogenase E2 component (dihydrolipoamide succinyltransferase): sucB.
Indole <=> L-Tryptophan. L-Serine + Indole <=> L-Tryptophan + H2O (R00674, EC 4.2.1.20). Catalysed by tryptophan synthase alpha chain: trpA; tryptophan synthase beta chain: trpB.
S-Adenosyl-L-methionine <=> S-Adenosylmethioninamine. S-Adenosyl-L-methionine + H+ <=> S-Adenosylmethioninamine + CO2 (R00178, EC 4.1.1.50). Catalysed by S-adenosylmethionine decarboxylase: speD (DA46_195).
L-Arginine <=> Agmatine. L-Arginine <=> Agmatine + CO2 (R00566, EC 4.1.1.19). Catalysed by arginine decarboxylase: DA46_192.
Agmatine <=> N-Carbamoylputrescine. Agmatine + H2O <=> N-Carbamoylputrescine + Ammonia (R01416, EC 3.5.3.12). Catalysed by agmatine deiminase: aih (DA46_191).
Prephenate <=> 3-(4-Hydroxyphenyl)pyruvate. Prephenate + NAD+ <=> 3-(4-Hydroxyphenyl)pyruvate + CO2 + NADH + H+ (R01728, EC 1.3.1.12). Catalysed by prephenate dehydrogenase: DA46_689.
Isocitrate <=> Oxalosuccinate. Isocitrate + NADP+ <=> Oxalosuccinate + NADPH + H+ (R01899, EC 1.1.1.42). Catalysed by isocitrate dehydrogenase: DA46_95.
Oxalosuccinate <=> 2-Oxoglutarate. Oxalosuccinate <=> 2-Oxoglutarate + CO2 (R00268, EC 1.1.1.42). Catalysed by isocitrate dehydrogenase: DA46_95.
(S)-Malate <=> Fumarate. (S)-Malate <=> Fumarate + H2O (R01082, EC 4.2.1.2). Catalysed by fumarate hydratase, class I: DA46_163; fumarate hydratase, class II: fumC (DA46_501).
D-Glucose 1-phosphate <=> alpha-D-Glucose 6-phosphate (R00959, EC 5.4.2.2). Catalysed by phosphoglucomutase: DA46_211.
alpha-D-Glucose 6-phosphate <=> beta-D-Glucose 6-phosphate (R02739, EC 5.3.1.9). Catalysed by glucose-6-phosphate isomerase: pgi (DA46_1276).
alpha-D-Glucose 6-phosphate <=> beta-D-Fructose 6-phosphate (R02740, EC 5.3.1.9). Catalysed by glucose-6-phosphate isomerase: pgi.
alpha-D-Glucose 6-phosphate <=> D-Fructose 6-phosphate (R13199, EC 5.3.1.9). Catalysed by glucose-6-phosphate isomerase: pgi.
D-Glucose 1-phosphate <=> D-Glucose 6-phosphate (R08639, EC 5.4.2.2). Catalysed by phosphoglucomutase: DA46_211.
D-Glucose 6-phosphate <=> D-Glucose. ATP + D-Glucose <=> ADP + D-Glucose 6-phosphate (R00299, EC 2.7.1.2). Catalysed by glucokinase: glk (DA46_302); glucokinase: DA46_1221, DA46_1496.
D-Glucose 6-phosphate <=> D-Fructose 6-phosphate (R00771, EC 5.3.1.9). Catalysed by glucose-6-phosphate isomerase: pgi.
1D-myo-Inositol 3-phosphate <=> myo-Inositol. 1D-myo-Inositol 3-phosphate + H2O <=> myo-Inositol + Orthophosphate (R01187, EC 3.1.3.25). Catalysed by myo-inositol-1(or 4)-monophosphatase: DA46_1657.
Starch <=> D-Glucose 1-phosphate. Starch + Orthophosphate <=> Amylose + D-Glucose 1-phosphate (R02111, EC 2.4.1.1). Catalysed by glycogen phosphorylase: glgP (DA46_208); 4-alpha-glucanotransferase: malQ (DA46_207); pullulanase: pulA (DA46_213).
alpha,alpha-Trehalose <=> D-Glucose. alpha,alpha-Trehalose + H2O <=> 2 D-Glucose (R00010, EC 3.2.1.28). Catalysed by alpha,alpha-trehalase: DA46_1639.
Succinate <=> Succinyl-CoA. ATP + Succinate + CoA <=> ADP + Orthophosphate + Succinyl-CoA (R00405, EC 6.2.1.5). Catalysed by succinyl-CoA synthetase alpha subunit: sucD (DA46_1195); succinyl-CoA synthetase beta subunit: sucC (DA46_1196).
Succinate <=> Fumarate. Quinone + Succinate <=> Hydroquinone + Fumarate (R02164, EC 1.3.5.1). Catalysed by succinate dehydrogenase flavoprotein subunit: sdhA (DA46_939); succinate dehydrogenase iron-sulfur subunit: DA46_940; succinate dehydrogenase cytochrome b subunit: sdhC (DA46_937); succinate dehydrogenase membrane anchor subunit: sdhD (DA46_938).
Penicillin <=> Penicilloic acid. Penicillin + H2O <=> Penicilloic acid (R06363, EC 3.5.2.6). Catalysed by beta-lactamase class A: DA46_1849, DA46_1929.
Fe-coproporphyrin III <=> Coproporphyrin III. Fe-coproporphyrin III + 2 H+ <=> Coproporphyrin III + Fe2+ (R11329, EC 4.99.1.9). Catalysed by protoporphyrin/coproporphyrin ferrochelatase: hemH.
Aminofructose 6-phosphate <=> Iminoerythrose 4-phosphate. Aminofructose 6-phosphate + D-Ribose 5-phosphate <=> Iminoerythrose 4-phosphate + Sedoheptulose 7-phosphate (R06590, EC 2.2.1.1). Catalysed by transketolase: tkt.
AMP <=> ADP. ATP + AMP <=> 2 ADP (R00127, EC 2.7.4.3). Catalysed by adenylate kinase: DA46_2017.
IMP <=> 1-(5'-Phosphoribosyl)-5-formamido-4-imidazolecarboxamide. IMP + H2O <=> 1-(5'-Phosphoribosyl)-5-formamido-4-imidazolecarboxamide (R01127, EC 3.5.4.10). Catalysed by phosphoribosylaminoimidazolecarboxamide formyltransferase / IMP cyclohydrolase: purH (DA46_790).
IMP <=> Xanthosine 5'-phosphate. IMP + NAD+ + H2O <=> Xanthosine 5'-phosphate + NADH + H+ (R01130, EC 1.1.1.205). Catalysed by IMP dehydrogenase: guaB (DA46_1274).
Xanthosine 5'-phosphate <=> Xanthine. Xanthosine 5'-phosphate + Diphosphate <=> Xanthine + 5-Phospho-alpha-D-ribose 1-diphosphate (R02142, EC 2.4.2.8). Catalysed by hypoxanthine phosphoribosyltransferase: hpt (DA46_788).
Xanthosine <=> Xanthine. Xanthosine + Orthophosphate <=> Xanthine + alpha-D-Ribose 1-phosphate (R02297, EC 2.4.2.1). Catalysed by purine-nucleoside phosphorylase: deoD (DA46_1289).
L-Asparagine <=> L-Aspartate. L-Asparagine + H2O <=> L-Aspartate + Ammonia (R00485, EC 3.5.1.1). Catalysed by L-asparaginase: ansA (DA46_1147), DA46_1188, DA46_1952; L-asparaginase / beta-aspartyl-peptidase: DA46_1332.
Sulfate <=> Adenylyl sulfate. ATP + Sulfate <=> Diphosphate + Adenylyl sulfate (R00529, EC 2.7.7.4). Catalysed by sulfate adenylyltransferase subunit 1: cysN (DA46_1763).
L-Asparagine <=> L-Aspartate. ATP + L-Aspartate + L-Glutamine + H2O <=> AMP + Diphosphate + L-Asparagine + L-Glutamate (R00578, EC 6.3.5.4). Catalysed by asparagine synthase (glutamine-hydrolysing): asnB (DA46_83).
Ethanol <=> Acetaldehyde. Ethanol + NAD+ <=> Acetaldehyde + NADH + H+ (R00754, EC 1.1.1.1). Catalysed by S-(hydroxymethyl)glutathione dehydrogenase / alcohol dehydrogenase: DA46_321.
5-Phosphoribosylamine <=> 5-Phospho-alpha-D-ribose 1-diphosphate. 5-Phosphoribosylamine + Diphosphate + L-Glutamate <=> L-Glutamine + 5-Phospho-alpha-D-ribose 1-diphosphate + H2O (R01072, EC 2.4.2.14). Catalysed by amidophosphoribosyltransferase: purF (DA46_863).
L-Leucine <=> 4-Methyl-2-oxopentanoate. L-Leucine + 2-Oxoglutarate <=> 4-Methyl-2-oxopentanoate + L-Glutamate (R01090, EC 2.6.1.42). Catalysed by branched-chain amino acid aminotransferase: ilvE.
alpha-D-Glucose <=> beta-D-Glucose (R01602, EC 5.1.3.3). Catalysed by aldose 1-epimerase: DA46_2002.
beta-D-Glucose <=> beta-D-Glucose 6-phosphate. ATP + beta-D-Glucose <=> ADP + beta-D-Glucose 6-phosphate (R01600, EC 2.7.1.2). Catalysed by glucokinase: glk; glucokinase: DA46_1221, DA46_1496.
alpha-D-Glucose <=> alpha-D-Glucose 6-phosphate. ATP + alpha-D-Glucose <=> ADP + alpha-D-Glucose 6-phosphate (R01786, EC 2.7.1.2). Catalysed by glucokinase: glk; glucokinase: DA46_1221, DA46_1496.
5-Phosphoribosylamine <=> 5'-Phosphoribosylglycinamide. ATP + 5-Phosphoribosylamine + Glycine <=> ADP + Orthophosphate + 5'-Phosphoribosylglycinamide (R04144, EC 6.3.4.13). Catalysed by fusion protein PurCD: purD (DA46_310).
5'-Phosphoribosylglycinamide <=> 5'-Phosphoribosyl-N-formylglycinamide. 10-Formyltetrahydrofolate + 5'-Phosphoribosylglycinamide <=> Tetrahydrofolate + 5'-Phosphoribosyl-N-formylglycinamide (R04325, EC 2.1.2.2). Catalysed by phosphoribosylglycinamide formyltransferase 1: purN (DA46_309).
5'-Phosphoribosyl-N-formylglycinamide <=> 2-(Formamido)-N1-(5'-phosphoribosyl)acetamidine. ATP + 5'-Phosphoribosyl-N-formylglycinamide + L-Glutamine + H2O <=> ADP + Orthophosphate + 2-(Formamido)-N1-(5'-phosphoribosyl)acetamidine + L-Glutamate (R04463, EC 6.3.5.3). Catalysed by phosphoribosylformylglycinamidine synthase: purL (DA46_864).
2-(Formamido)-N1-(5'-phosphoribosyl)acetamidine <=> Aminoimidazole ribotide. ATP + 2-(Formamido)-N1-(5'-phosphoribosyl)acetamidine <=> ADP + Orthophosphate + Aminoimidazole ribotide (R04208, EC 6.3.3.1). Catalysed by phosphoribosylformylglycinamidine cyclo-ligase: purM (DA46_311).
Aminoimidazole ribotide <=> 5-Carboxyamino-1-(5-phospho-D-ribosyl)imidazole. ATP + Aminoimidazole ribotide + HCO3- <=> ADP + Orthophosphate + 5-Carboxyamino-1-(5-phospho-D-ribosyl)imidazole (R07404, EC 6.3.4.18). Catalysed by 5-(carboxyamino)imidazole ribonucleotide synthase: purK (DA46_306).
5-Carboxyamino-1-(5-phospho-D-ribosyl)imidazole <=> 1-(5-Phospho-D-ribosyl)-5-amino-4-imidazolecarboxylate (R07405, EC 5.4.99.18). Catalysed by 5-(carboxyamino)imidazole ribonucleotide mutase: purE (DA46_308).
1-(5-Phospho-D-ribosyl)-5-amino-4-imidazolecarboxylate <=> 1-(5'-Phosphoribosyl)-5-amino-4-(N-succinocarboxamide)-imidazole. ATP + 1-(5-Phospho-D-ribosyl)-5-amino-4-imidazolecarboxylate + L-Aspartate <=> ADP + Orthophosphate + 1-(5'-Phosphoribosyl)-5-amino-4-(N-succinocarboxamide)-imidazole (R04591, EC 6.3.2.6). Catalysed by fusion protein PurCD: purD.
1-(5'-Phosphoribosyl)-5-amino-4-(N-succinocarboxamide)-imidazole <=> 1-(5'-Phosphoribosyl)-5-amino-4-imidazolecarboxamide. 1-(5'-Phosphoribosyl)-5-amino-4-(N-succinocarboxamide)-imidazole <=> Fumarate + 1-(5'-Phosphoribosyl)-5-amino-4-imidazolecarboxamide (R04559, EC 4.3.2.2). Catalysed by adenylosuccinate lyase: purB (DA46_874).
1-(5'-Phosphoribosyl)-5-amino-4-imidazolecarboxamide <=> 1-(5'-Phosphoribosyl)-5-formamido-4-imidazolecarboxamide. 10-Formyltetrahydrofolate + 1-(5'-Phosphoribosyl)-5-amino-4-imidazolecarboxamide <=> Tetrahydrofolate + 1-(5'-Phosphoribosyl)-5-formamido-4-imidazolecarboxamide (R04560, EC 2.1.2.3). Catalysed by phosphoribosylaminoimidazolecarboxamide formyltransferase / IMP cyclohydrolase: purH.
5'-Phosphoribosylglycinamide <=> 5'-Phosphoribosyl-N-formylglycinamide. Formate + ATP + 5'-Phosphoribosylglycinamide <=> ADP + Orthophosphate + 5'-Phosphoribosyl-N-formylglycinamide (R06974, EC 6.3.1.21). Catalysed by phosphoribosylglycinamide formyltransferase 2: purT (DA46_644).
2-Octaprenyl-6-methoxy-1,4-benzoquinone <=> 2-Octaprenyl-3-methyl-6-methoxy-1,4-benzoquinone. 2-Octaprenyl-6-methoxy-1,4-benzoquinone + S-Adenosyl-L-methionine <=> 2-Octaprenyl-3-methyl-6-methoxy-1,4-benzoquinone + S-Adenosyl-L-homocysteine (R04990). Catalysed by demethylmenaquinone methyltransferase / 2-methoxy-6-polyprenyl-1,4-benzoquinol methylase: DA46_300.
2-Octaprenyl-3-methyl-5-hydroxy-6-methoxy-1,4-benzoquinone <=> Ubiquinone-8. 2-Octaprenyl-3-methyl-5-hydroxy-6-methoxy-1,4-benzoquinone + S-Adenosyl-L-methionine <=> Ubiquinone-8 + S-Adenosyl-L-homocysteine (R05614, EC 2.1.1.64). Catalysed by 2-polyprenyl-6-hydroxyphenyl methylase / 3-demethylubiquinone-9 3-methyltransferase: ubiG.
UDP-glucose <=> D-Glucose 1-phosphate. UTP + D-Glucose 1-phosphate <=> Diphosphate + UDP-glucose (R00289, EC 2.7.7.9). Catalysed by UTP--glucose-1-phosphate uridylyltransferase: galU (DA46_1410).
D-Fructose <=> D-Fructose 6-phosphate. ATP + D-Fructose <=> ADP + D-Fructose 6-phosphate (R00760, EC 2.7.1.4). Catalysed by fructokinase: DA46_1259.
Sucrose <=> D-Fructose. Sucrose + H2O <=> D-Fructose + D-Glucose (R00801, EC 3.2.1.26). Catalysed by beta-fructofuranosidase: DA46_685.
Enzyme N6-(dihydrolipoyl)lysine + NAD+ <=> Enzyme N6-(lipoyl)lysine + NADH + H+ (R07618, EC 1.8.1.4). Catalysed by dihydrolipoyl dehydrogenase: lpdA.

## Other genes on the map
ppdK (DA46_598): pyruvate, phosphate dikinase [K01006; EC 2.7.9.1]
plsX (DA46_1647): fatty acid/phospholipid synthesis protein PlsX [K03621; EC 2.3.1.274]
DA46_891: iucA / IucC family protein [K28702; EC 6.3.2.-]

The pathway described above: Biosynthesis of secondary metabolites - Francisella tularensis subsp. holarctica FTT_1
KEGG pathway ftc01110

## Modules complete in this genome
Valine/isoleucine biosynthesis, pyruvate => valine / 2-oxobutanoate => isoleucine (M00019)
Shikimate pathway, phosphoenolpyruvate + erythrose-4P => chorismate (M00022)
Tryptophan biosynthesis, chorismate => tryptophan (M00023)
Threonine biosynthesis, aspartate => homoserine => threonine (M00018)
Rhizoferrin biosynthesis, ornithine + citrate => rhizoferrin (M01057)
